Psychrobacter_sp__A19_bc63__testmultiplegenomes_RAST_fbamodel_SEED_model (TheMEMOLab/SalmonMicrobialGenomeAtlas_SMGA): Pyruvate metabolism
Organism: Psychrobacter sp.
11 reactions and 15 genes.
The model file names no subsystems; reactions are grouped by the subsystem or pathway that their identifiers have in BiGG, VMH, KEGG or MetaCyc, so a group may be only a fragment of its pathway.

1. phosphate oxaloacetate carboxy lyase adding phosphatephosphoenolpyruvate forming, EC 4.1.1.31
   Phosphate + Oxaloacetate + H+ <=> H2O + CO2 + Phosphoenolpyruvate  (cytosol_0)
   Genes: Psychrobacter_sp._A19_bc63__testmultiplegenomes.RAST.CDS.1679

2. S Lactoylglutathione hydrolase, EC 3.1.2.6
   H2O + (R)-S-Lactoylglutathione => GSH + H+ + D-Lactate  (cytosol_0)
   Genes: Psychrobacter_sp._A19_bc63__testmultiplegenomes.RAST.CDS.1574

3. S Lactoylglutathione methylglyoxal lyase isomerizing, EC 4.4.1.5
   (R)-S-Lactoylglutathione <=> GSH + 2-Oxopropanal  (cytosol_0)
   Genes: Psychrobacter_sp._A19_bc63__testmultiplegenomes.RAST.CDS.136 or Psychrobacter_sp._A19_bc63__testmultiplegenomes.RAST.CDS.205

4. Lactaldehyde NAD plus oxidoreductase, EC 1.1.1.21, 1.1.1.78, 1.1.1.79
   NAD + D-Lactaldehyde <=> NADH + H+ + 2-Oxopropanal  (cytosol_0)
   Genes: Psychrobacter_sp._A19_bc63__testmultiplegenomes.RAST.CDS.3112

5. Lactate NAD plus oxidoreductase, EC 1.1.1.28
   NAD + D-Lactate <=> NADH + Pyruvate + H+  (cytosol_0)
   Genes: Psychrobacter_sp._A19_bc63__testmultiplegenomes.RAST.CDS.1682

6. ATP:pyruvate,water phosphotransferase, EC 2.7.9.2
   H2O + ATP + Pyruvate => Phosphate + AMP + Phosphoenolpyruvate + 3 H+  (cytosol_0)
   Genes: Psychrobacter_sp._A19_bc63__testmultiplegenomes.RAST.CDS.1139

7. Lactate ferricytochrome c 2 oxidoreductase, EC 1.1.2.4
   2 Cytochrome c3+ + D-Lactate <=> Pyruvate + 2 H+ + 2 Cytochrome c2+  (cytosol_0)
   Genes: Psychrobacter_sp._A19_bc63__testmultiplegenomes.RAST.CDS.1028

8. (S)-Lactate:ferricytochrome-c 2-oxidoreductase, EC 1.1.2.3
   2 Cytochrome c3+ + L-Lactate <=> Pyruvate + 2 H+ + 2 Cytochrome c2+  (cytosol_0)
   Genes: Psychrobacter_sp._A19_bc63__testmultiplegenomes.RAST.CDS.1681 or Psychrobacter_sp._A19_bc63__testmultiplegenomes.RAST.CDS.2554 or Psychrobacter_sp._A19_bc63__testmultiplegenomes.RAST.CDS.1680

9. acetyl CoA glyoxylate C acetyltransferase thioester hydrolysing carboxymethyl forming, EC 2.3.3.9, 4.1.3.2
   H2O + Acetyl-CoA + Glyoxalate => CoA + H+ + L-Malate  (cytosol_0)
   Genes: Psychrobacter_sp._A19_bc63__testmultiplegenomes.RAST.CDS.2542

10. S malate NAD plus oxidoreductase decarboxylating, EC 1.1.1.38, 1.1.1.39
   NAD + L-Malate => NADH + CO2 + Pyruvate  (cytosol_0)
   Genes: Psychrobacter_sp._A19_bc63__testmultiplegenomes.RAST.CDS.1361

11. (S)-Malate:NADP+ oxidoreductase(oxaloacetate-decarboxylating), EC 1.1.1.40
   NADP + L-Malate => NADPH + CO2 + Pyruvate  (cytosol_0)
   Genes: Psychrobacter_sp._A19_bc63__testmultiplegenomes.RAST.CDS.1411 or Psychrobacter_sp._A19_bc63__testmultiplegenomes.RAST.CDS.1412

Genes: Psychrobacter_sp._A19_bc63__testmultiplegenomes.RAST.CDS.1139, Psychrobacter_sp._A19_bc63__testmultiplegenomes.RAST.CDS.1679, Psychrobacter_sp._A19_bc63__testmultiplegenomes.RAST.CDS.1682, Psychrobacter_sp._A19_bc63__testmultiplegenomes.RAST.CDS.1361, Psychrobacter_sp._A19_bc63__testmultiplegenomes.RAST.CDS.1411, Psychrobacter_sp._A19_bc63__testmultiplegenomes.RAST.CDS.1412, Psychrobacter_sp._A19_bc63__testmultiplegenomes.RAST.CDS.1574, Psychrobacter_sp._A19_bc63__testmultiplegenomes.RAST.CDS.2542, Psychrobacter_sp._A19_bc63__testmultiplegenomes.RAST.CDS.136, Psychrobacter_sp._A19_bc63__testmultiplegenomes.RAST.CDS.205, Psychrobacter_sp._A19_bc63__testmultiplegenomes.RAST.CDS.1028, Psychrobacter_sp._A19_bc63__testmultiplegenomes.RAST.CDS.1681, Psychrobacter_sp._A19_bc63__testmultiplegenomes.RAST.CDS.2554, Psychrobacter_sp._A19_bc63__testmultiplegenomes.RAST.CDS.1680, Psychrobacter_sp._A19_bc63__testmultiplegenomes.RAST.CDS.3112